Fatty acid activation in an organism or community that the file does not name
Subsystem of SRR9274862.asm1 (Gibbons-Lab/2021_microbiome_course_data), a genome-scale metabolic model of an organism or community that the file does not name. It holds 7 reactions and 6 genes.
The model file names no subsystems; reactions are grouped by the subsystem or pathway that their identifiers have in BiGG, VMH, KEGG or MetaCyc, so a group may be only a fragment of its pathway.

reaction | equation | compartment | EC | gene rule | PMID
FACOAL160: Fatty acid  CoA ligase  hexadecanoate | ATP + Coenzyme A + Hexadecanoate (n-C16:0) => AMP + Palmitoyl-CoA (n-C16:0CoA) + Diphosphate | cytosol | 6.2.1.3 | k141_24_7 or k141_46_20 or k141_59_8 or k141_60_25 or k141_72_61 | -
FACOAL161: Fatty acid  CoA ligase  hexadecenoate | ATP + Coenzyme A + Hexadecenoate (n-C16:1) => AMP + Hexadecenoyl-CoA (n-C16:1CoA) + Diphosphate | cytosol | - | k141_24_7 or k141_46_20 or k141_59_8 or k141_60_25 or k141_72_61 | -
FACOAL180: Fatty acid  CoA ligase  octadecanoate | ATP + Coenzyme A + Octadecanoate (n-C18:0) => AMP + Diphosphate + Stearoyl-CoA (n-C18:0CoA) | cytosol | 6.2.1.3 | k141_24_7 or k141_46_20 or k141_59_8 or k141_60_25 or k141_72_61 | -
FACOAL181: Fatty acid  CoA ligase  octadecenoate | ATP + Coenzyme A + Octadecenoate (n-C18:1) => AMP + Octadecenoyl-CoA (n-C18:1CoA) + Diphosphate | cytosol | - | k141_24_7 or k141_46_20 or k141_59_8 or k141_60_25 or k141_72_61 or k141_83_40 | -
FACOAL1812: Fatty-acid--CoA ligase | ATP + Coenzyme A + Vaccenic acid => AMP + Diphosphate + Vaccenyl coenzyme A | cytosol | - | k141_59_8 or k141_60_25 | -
FACOAL1821: Linoleic acid:CoA ligase (AMP-forming) | ATP + Coenzyme A + Linoleic acid (all cis C18:2) n-6 => AMP + Linoleic coenzyme A + Diphosphate | cytosol | 6.2.1.3 | k141_24_7 or k141_46_20 or k141_59_8 or k141_60_25 or k141_72_61 | -
FACOAL80: Fatty-acid--CoA ligase (octanoate) | ATP + Coenzyme A + Octanoate (n-C8:0) => AMP + Octanoyl-CoA (n-C8:0CoA) + Diphosphate | cytosol | 6.2.1.3 | k141_24_7 or k141_46_20 or k141_59_8 or k141_60_25 or k141_72_61 | -